ecModel_batch (SysBioChalmers/EnzymeConstrained_humanModels): Leukotriene metabolism (part 3 of 6)
Organism: Homo sapiens
1025 reactions and 120 genes.

364. (reversible) (No5) (HMR_1132_REVNo5)
   7.9365e-05 prot_P49419 [extracellular] + pmet_HMR_1132_REV [cytosol] => 20-COOH-LTB4 [cytosol] + 2 H+ [cytosol] + NADH [cytosol]
   Genes: ALDH7A1

365. (No2) (HMR_1129No2)
   1.5288e-07 prot_P11766 [extracellular] + pmet_HMR_1129 [cytosol] => 20-oxo-LTB4 [cytosol] + H+ [cytosol] + NADH [cytosol]
   Genes: ADH5

366. (reversible) (No2) (HMR_1129_REVNo2)
   5.4466e-07 prot_P11766 [extracellular] + pmet_HMR_1129_REV [cytosol] => 20-OH-LTB4 [cytosol] + NAD+ [cytosol]
   Genes: ADH5

367. (No2) (HMR_1132No2)
   1.1574e-06 prot_P05091 [extracellular] + pmet_HMR_1132 [cytosol] => 20-oxo-LTB4 [cytosol] + H2O [cytosol] + NAD+ [cytosol]
   Genes: ALDH2

368. (No3) (HMR_1132No3)
   1.1574e-06 prot_P30837 [extracellular] + pmet_HMR_1132 [cytosol] => 20-oxo-LTB4 [cytosol] + H2O [cytosol] + NAD+ [cytosol]
   Genes: ALDH1B1

369. (No4) (HMR_1132No4)
   1.1574e-06 prot_P49189 [extracellular] + pmet_HMR_1132 [cytosol] => 20-oxo-LTB4 [cytosol] + H2O [cytosol] + NAD+ [cytosol]
   Genes: ALDH9A1

370. (No5) (HMR_1132No5)
   1.1574e-06 prot_P49419 [extracellular] + pmet_HMR_1132 [cytosol] => 20-oxo-LTB4 [cytosol] + H2O [cytosol] + NAD+ [cytosol]
   Genes: ALDH7A1

371. (No2) (HMR_1244No2)
   1.1431e-06 prot_P16152 [extracellular] + pmet_HMR_1244 [cytosol] => 20-COOH-LTB4 [cytosol] + H+ [cytosol] + NADPH [cytosol]
   Genes: CBR1

372. (No3) (HMR_1244No3)
   1.1431e-06 prot_O75828 [extracellular] + pmet_HMR_1244 [cytosol] => 20-COOH-LTB4 [cytosol] + H+ [cytosol] + NADPH [cytosol]
   Genes: CBR3

373. (arm) (arm_HMR_1245)
   20-COOH-10,11-dihydro-LTB4 + NADP+ => pmet_HMR_1245  (mitochondria)
   Genes: DHRS4 or CBR1 or CBR3

374. (No1) (HMR_1245No1)
   1.1431e-06 prot_Q9BTZ2 [extracellular] + pmet_HMR_1245 [mitochondria] => 20-COOH-LTB4 [mitochondria] + H+ [mitochondria] + NADPH [mitochondria]
   Genes: DHRS4

375. (arm) (arm_HMR_1133)
   20-COOH-LTB4 + 2 H+ + NADH => pmet_HMR_1133  (mitochondria)
   Genes: ALDH3A2 or ALDH2 or ALDH1B1 or ALDH9A1 or ALDH7A1

376. (No1) (HMR_1133No1)
   1.1574e-06 prot_P51648 [extracellular] + pmet_HMR_1133 [mitochondria] => 20-oxo-LTB4 [mitochondria] + H2O [mitochondria] + NAD+ [mitochondria]
   Genes: ALDH3A2

377. (reversible) (arm) (arm_HMR_1130_REV)
   20-oxo-LTB4 + H+ + NADH => pmet_HMR_1130_REV  (mitochondria)
   Genes: ADHFE1 or ADH5

378. (reversible) (No1) (HMR_1130_REVNo1)
   0.0064977 prot_Q8IWW8 [extracellular] + pmet_HMR_1130_REV [mitochondria] => 20-OH-LTB4 [mitochondria] + NAD+ [mitochondria]
   Genes: ADHFE1

379. (arm) (arm_HMR_1130)
   20-OH-LTB4 + NAD+ => pmet_HMR_1130  (mitochondria)
   Genes: ADHFE1 or ADH5

380. (No1) (HMR_1130No1)
   0.0064977 prot_Q8IWW8 [extracellular] + pmet_HMR_1130 [mitochondria] => 20-oxo-LTB4 [mitochondria] + H+ [mitochondria] + NADH [mitochondria]
   Genes: ADHFE1

381. (reversible) (arm) (arm_HMR_1133_REV)
   20-oxo-LTB4 + H2O + NAD+ => pmet_HMR_1133_REV  (mitochondria)
   Genes: ALDH3A2 or ALDH2 or ALDH1B1 or ALDH9A1 or ALDH7A1

382. (reversible) (No1) (HMR_1133_REVNo1)
   7.9365e-05 prot_P51648 [extracellular] + pmet_HMR_1133_REV [mitochondria] => 20-COOH-LTB4 [mitochondria] + 2 H+ [mitochondria] + NADH [mitochondria]
   Genes: ALDH3A2

383. (arm) (arm_HMR_1249)
   20-COOH-LTB4 + ATP + CoA => pmet_HMR_1249  (mitochondria)
   Genes: ACSL4 or ACSL3 or SLC27A2 or ACSL1 or ACSL5

384. (No1) (HMR_1249No1)
   0.0095785 prot_O60488 [extracellular] + pmet_HMR_1249 [mitochondria] => 20-CoA-20-oxo-LTB4 [mitochondria] + AMP [mitochondria] + PPi [mitochondria]
   Genes: ACSL4

385. (arm) (arm_HMR_1253)
   20-CoA-20-oxo-LTB4 + O2 => pmet_HMR_1253  (mitochondria)
   Genes: ACOX3 or ACOX1

386. (No1) (HMR_1253No1)
   12.8601 prot_O15254 [extracellular] + pmet_HMR_1253 [mitochondria] => (18E)-20-oxo-20-CoA-LTB4 [mitochondria] + H2O2 [mitochondria]
   Genes: ACOX3

387. (No1) (HMR_1255No1)
   (18E)-20-oxo-20-CoA-LTB4 [mitochondria] + H2O [mitochondria] + 4.9017e-08 prot_P30084 [extracellular] + 4.9017e-08 prot_P40939 [extracellular] + 4.9017e-08 prot_Q08426 [extracellular] => 20-CoA-20-oxo-18r-hydroxy-LTB4 [mitochondria]
   Genes: HADHA and EHHADH and ECHS1

388. (No1) (HMR_1257No1)
   20-CoA-20-oxo-18r-hydroxy-LTB4 [mitochondria] + NAD+ [mitochondria] + 1.5288e-07 prot_P40939 [extracellular] + 1.5288e-07 prot_Q16836 [extracellular] + 1.5288e-07 prot_Q99714 [extracellular] => 18,20-dioxo-20-CoA-LTB4 [mitochondria] + H+ [mitochondria] + NADH [mitochondria]
   Genes: HSD17B10 and HADHA and HADH

389. (No1) (HMR_1259No1)
   18,20-dioxo-20-CoA-LTB4 [mitochondria] + CoA [mitochondria] + 1.8769e-05 prot_P40939 [extracellular] + 1.8769e-05 prot_P42765 [extracellular] + 1.8769e-05 prot_P55084 [extracellular] => 18-CoA-18-oxo-dinor-LTB4 [mitochondria] + acetyl-CoA [mitochondria]
   Genes: HADHA and HADHB and ACAA2

390. (arm) (arm_HMR_1261)
   18-CoA-18-oxo-dinor-LTB4 + H2O => pmet_HMR_1261  (mitochondria)
   Genes: ACOT7 or ACOT2 or ACOT1

391. (No1) (HMR_1261No1)
   8.4175e-07 prot_O00154 [extracellular] + pmet_HMR_1261 [mitochondria] => CoA [mitochondria] + H+ [mitochondria] + omega-carboxy-trinor-LTB4 [mitochondria]
   Genes: ACOT7

392. (No2) (HMR_1261No2)
   8.4175e-07 prot_P49753 [extracellular] + pmet_HMR_1261 [mitochondria] => CoA [mitochondria] + H+ [mitochondria] + omega-carboxy-trinor-LTB4 [mitochondria]
   Genes: ACOT2

393. (No3) (HMR_1261No3)
   8.4175e-07 prot_Q86TX2 [extracellular] + pmet_HMR_1261 [mitochondria] => CoA [mitochondria] + H+ [mitochondria] + omega-carboxy-trinor-LTB4 [mitochondria]
   Genes: ACOT1

394. (No2) (HMR_1253No2)
   12.8601 prot_Q15067 [extracellular] + pmet_HMR_1253 [mitochondria] => (18E)-20-oxo-20-CoA-LTB4 [mitochondria] + H2O2 [mitochondria]
   Genes: ACOX1

395. (reversible) (arm) (arm_HMR_1249_REV)
   20-CoA-20-oxo-LTB4 + AMP + PPi => pmet_HMR_1249_REV  (mitochondria)
   Genes: ACSL4 or ACSL3 or SLC27A2 or ACSL1 or ACSL5

396. (reversible) (No1) (HMR_1249_REVNo1)
   0.00023148 prot_O60488 [extracellular] + pmet_HMR_1249_REV [mitochondria] => 20-COOH-LTB4 [mitochondria] + ATP [mitochondria] + CoA [mitochondria]
   Genes: ACSL4

397. (reversible) (No2) (HMR_1249_REVNo2)
   0.00023148 prot_O95573 [extracellular] + pmet_HMR_1249_REV [mitochondria] => 20-COOH-LTB4 [mitochondria] + ATP [mitochondria] + CoA [mitochondria]
   Genes: ACSL3

398. (reversible) (No3) (HMR_1249_REVNo3)
   0.00023148 prot_O14975 [extracellular] + pmet_HMR_1249_REV [mitochondria] => 20-COOH-LTB4 [mitochondria] + ATP [mitochondria] + CoA [mitochondria]
   Genes: SLC27A2

399. (reversible) (No4) (HMR_1249_REVNo4)
   0.00023148 prot_P33121 [extracellular] + pmet_HMR_1249_REV [mitochondria] => 20-COOH-LTB4 [mitochondria] + ATP [mitochondria] + CoA [mitochondria]
   Genes: ACSL1

400. (reversible) (No5) (HMR_1249_REVNo5)
   0.00023148 prot_Q9ULC5 [extracellular] + pmet_HMR_1249_REV [mitochondria] => 20-COOH-LTB4 [mitochondria] + ATP [mitochondria] + CoA [mitochondria]
   Genes: ACSL5

401. (No2) (HMR_1249No2)
   0.0095785 prot_O95573 [extracellular] + pmet_HMR_1249 [mitochondria] => 20-CoA-20-oxo-LTB4 [mitochondria] + AMP [mitochondria] + PPi [mitochondria]
   Genes: ACSL3

402. (No3) (HMR_1249No3)
   0.0095785 prot_O14975 [extracellular] + pmet_HMR_1249 [mitochondria] => 20-CoA-20-oxo-LTB4 [mitochondria] + AMP [mitochondria] + PPi [mitochondria]
   Genes: SLC27A2

403. (No4) (HMR_1249No4)
   0.0095785 prot_P33121 [extracellular] + pmet_HMR_1249 [mitochondria] => 20-CoA-20-oxo-LTB4 [mitochondria] + AMP [mitochondria] + PPi [mitochondria]
   Genes: ACSL1

404. (No5) (HMR_1249No5)
   0.0095785 prot_Q9ULC5 [extracellular] + pmet_HMR_1249 [mitochondria] => 20-CoA-20-oxo-LTB4 [mitochondria] + AMP [mitochondria] + PPi [mitochondria]
   Genes: ACSL5

405. (reversible) (No2) (HMR_1133_REVNo2)
   7.9365e-05 prot_P05091 [extracellular] + pmet_HMR_1133_REV [mitochondria] => 20-COOH-LTB4 [mitochondria] + 2 H+ [mitochondria] + NADH [mitochondria]
   Genes: ALDH2

406. (reversible) (No3) (HMR_1133_REVNo3)
   7.9365e-05 prot_P30837 [extracellular] + pmet_HMR_1133_REV [mitochondria] => 20-COOH-LTB4 [mitochondria] + 2 H+ [mitochondria] + NADH [mitochondria]
   Genes: ALDH1B1

407. (reversible) (No4) (HMR_1133_REVNo4)
   7.9365e-05 prot_P49189 [extracellular] + pmet_HMR_1133_REV [mitochondria] => 20-COOH-LTB4 [mitochondria] + 2 H+ [mitochondria] + NADH [mitochondria]
   Genes: ALDH9A1

408. (reversible) (No5) (HMR_1133_REVNo5)
   7.9365e-05 prot_P49419 [extracellular] + pmet_HMR_1133_REV [mitochondria] => 20-COOH-LTB4 [mitochondria] + 2 H+ [mitochondria] + NADH [mitochondria]
   Genes: ALDH7A1

409. (No2) (HMR_1130No2)
   1.5288e-07 prot_P11766 [extracellular] + pmet_HMR_1130 [mitochondria] => 20-oxo-LTB4 [mitochondria] + H+ [mitochondria] + NADH [mitochondria]
   Genes: ADH5

410. (reversible) (No2) (HMR_1130_REVNo2)
   5.4466e-07 prot_P11766 [extracellular] + pmet_HMR_1130_REV [mitochondria] => 20-OH-LTB4 [mitochondria] + NAD+ [mitochondria]
   Genes: ADH5

411. (No2) (HMR_1133No2)
   1.1574e-06 prot_P05091 [extracellular] + pmet_HMR_1133 [mitochondria] => 20-oxo-LTB4 [mitochondria] + H2O [mitochondria] + NAD+ [mitochondria]
   Genes: ALDH2

412. (No3) (HMR_1133No3)
   1.1574e-06 prot_P30837 [extracellular] + pmet_HMR_1133 [mitochondria] => 20-oxo-LTB4 [mitochondria] + H2O [mitochondria] + NAD+ [mitochondria]
   Genes: ALDH1B1

413. (No4) (HMR_1133No4)
   1.1574e-06 prot_P49189 [extracellular] + pmet_HMR_1133 [mitochondria] => 20-oxo-LTB4 [mitochondria] + H2O [mitochondria] + NAD+ [mitochondria]
   Genes: ALDH9A1

414. (No5) (HMR_1133No5)
   1.1574e-06 prot_P49419 [extracellular] + pmet_HMR_1133 [mitochondria] => 20-oxo-LTB4 [mitochondria] + H2O [mitochondria] + NAD+ [mitochondria]
   Genes: ALDH7A1

415. (No2) (HMR_1245No2)
   1.1431e-06 prot_P16152 [extracellular] + pmet_HMR_1245 [mitochondria] => 20-COOH-LTB4 [mitochondria] + H+ [mitochondria] + NADPH [mitochondria]
   Genes: CBR1

416. (No3) (HMR_1245No3)
   1.1431e-06 prot_O75828 [extracellular] + pmet_HMR_1245 [mitochondria] => 20-COOH-LTB4 [mitochondria] + H+ [mitochondria] + NADPH [mitochondria]
   Genes: CBR3

417. (arm) (arm_HMR_1246)
   20-COOH-10,11-dihydro-LTB4 + NADP+ => pmet_HMR_1246  (peroxisome)
   Genes: DHRS4 or CBR1 or CBR3

418. (No1) (HMR_1246No1)
   1.1431e-06 prot_Q9BTZ2 [extracellular] + pmet_HMR_1246 [peroxisome] => 20-COOH-LTB4 [peroxisome] + H+ [peroxisome] + NADPH [peroxisome]
   Genes: DHRS4

419. (arm) (arm_HMR_1251)
   20-COOH-LTB4 + ATP + CoA => pmet_HMR_1251  (peroxisome)
   Genes: ACSL4 or ACSL3 or SLC27A2 or ACSL1 or ACSL5

420. (No1) (HMR_1251No1)
   0.0095785 prot_O60488 [extracellular] + pmet_HMR_1251 [peroxisome] => 20-CoA-20-oxo-LTB4 [peroxisome] + AMP [peroxisome] + PPi [peroxisome]
   Genes: ACSL4

421. (arm) (arm_HMR_1254)
   20-CoA-20-oxo-LTB4 + O2 => pmet_HMR_1254  (peroxisome)
   Genes: ACOX3 or ACOX1

422. (No1) (HMR_1254No1)
   12.8601 prot_O15254 [extracellular] + pmet_HMR_1254 [peroxisome] => (18E)-20-oxo-20-CoA-LTB4 [peroxisome] + H2O2 [peroxisome]
   Genes: ACOX3

423. (No1) (HMR_1256No1)
   (18E)-20-oxo-20-CoA-LTB4 [peroxisome] + H2O [peroxisome] + 1.5288e-07 prot_P40939 [extracellular] + 1.5288e-07 prot_Q08426 [extracellular] + 1.5288e-07 prot_O75521 [extracellular] + 1.5288e-07 prot_P42126 [extracellular] => 20-CoA-20-oxo-18r-hydroxy-LTB4 [peroxisome]
   Genes: HADHA and EHHADH and ECI1 and ECI2

424. (No1) (HMR_1258No1)
   20-CoA-20-oxo-18r-hydroxy-LTB4 [peroxisome] + NAD+ [peroxisome] + 1.5288e-07 prot_Q08426 [extracellular] + 1.5288e-07 prot_P09110 [extracellular] + 1.5288e-07 prot_P51659 [extracellular] => 18,20-dioxo-20-CoA-LTB4 [peroxisome] + H+ [peroxisome] + NADH [peroxisome]
   Genes: ACAA1 and EHHADH and HSD17B4

425. (No1) (HMR_1260No1)
   18,20-dioxo-20-CoA-LTB4 [peroxisome] + CoA [peroxisome] + 1.8769e-05 prot_P09110 [extracellular] + 1.8769e-05 prot_Q9ULV0 [extracellular] => 18-CoA-18-oxo-dinor-LTB4 [peroxisome] + acetyl-CoA [peroxisome]
   Genes: ACAA1 and MYO5B

426. (arm) (arm_HMR_1262)
   18-CoA-18-oxo-dinor-LTB4 + H2O => pmet_HMR_1262  (peroxisome)
   Genes: ACOT7 or ACOT2 or ACOT1

427. (No1) (HMR_1262No1)
   8.4175e-07 prot_O00154 [extracellular] + pmet_HMR_1262 [peroxisome] => CoA [peroxisome] + H+ [peroxisome] + omega-carboxy-trinor-LTB4 [peroxisome]
   Genes: ACOT7

428. (No2) (HMR_1262No2)
   8.4175e-07 prot_P49753 [extracellular] + pmet_HMR_1262 [peroxisome] => CoA [peroxisome] + H+ [peroxisome] + omega-carboxy-trinor-LTB4 [peroxisome]
   Genes: ACOT2

429. (No3) (HMR_1262No3)
   8.4175e-07 prot_Q86TX2 [extracellular] + pmet_HMR_1262 [peroxisome] => CoA [peroxisome] + H+ [peroxisome] + omega-carboxy-trinor-LTB4 [peroxisome]
   Genes: ACOT1

430. (No2) (HMR_1254No2)
   12.8601 prot_Q15067 [extracellular] + pmet_HMR_1254 [peroxisome] => (18E)-20-oxo-20-CoA-LTB4 [peroxisome] + H2O2 [peroxisome]
   Genes: ACOX1

431. (reversible) (arm) (arm_HMR_1251_REV)
   20-CoA-20-oxo-LTB4 + AMP + PPi => pmet_HMR_1251_REV  (peroxisome)
   Genes: ACSL4 or ACSL3 or SLC27A2 or ACSL1 or ACSL5

432. (reversible) (No1) (HMR_1251_REVNo1)
   0.00023148 prot_O60488 [extracellular] + pmet_HMR_1251_REV [peroxisome] => 20-COOH-LTB4 [peroxisome] + ATP [peroxisome] + CoA [peroxisome]
   Genes: ACSL4

433. (reversible) (No2) (HMR_1251_REVNo2)
   0.00023148 prot_O95573 [extracellular] + pmet_HMR_1251_REV [peroxisome] => 20-COOH-LTB4 [peroxisome] + ATP [peroxisome] + CoA [peroxisome]
   Genes: ACSL3

434. (reversible) (No3) (HMR_1251_REVNo3)
   0.00023148 prot_O14975 [extracellular] + pmet_HMR_1251_REV [peroxisome] => 20-COOH-LTB4 [peroxisome] + ATP [peroxisome] + CoA [peroxisome]
   Genes: SLC27A2

435. (reversible) (No4) (HMR_1251_REVNo4)
   0.00023148 prot_P33121 [extracellular] + pmet_HMR_1251_REV [peroxisome] => 20-COOH-LTB4 [peroxisome] + ATP [peroxisome] + CoA [peroxisome]
   Genes: ACSL1

436. (reversible) (No5) (HMR_1251_REVNo5)
   0.00023148 prot_Q9ULC5 [extracellular] + pmet_HMR_1251_REV [peroxisome] => 20-COOH-LTB4 [peroxisome] + ATP [peroxisome] + CoA [peroxisome]
   Genes: ACSL5

437. (No2) (HMR_1251No2)
   0.0095785 prot_O95573 [extracellular] + pmet_HMR_1251 [peroxisome] => 20-CoA-20-oxo-LTB4 [peroxisome] + AMP [peroxisome] + PPi [peroxisome]
   Genes: ACSL3

438. (No3) (HMR_1251No3)
   0.0095785 prot_O14975 [extracellular] + pmet_HMR_1251 [peroxisome] => 20-CoA-20-oxo-LTB4 [peroxisome] + AMP [peroxisome] + PPi [peroxisome]
   Genes: SLC27A2

439. (No4) (HMR_1251No4)
   0.0095785 prot_P33121 [extracellular] + pmet_HMR_1251 [peroxisome] => 20-CoA-20-oxo-LTB4 [peroxisome] + AMP [peroxisome] + PPi [peroxisome]
   Genes: ACSL1

440. (No5) (HMR_1251No5)
   0.0095785 prot_Q9ULC5 [extracellular] + pmet_HMR_1251 [peroxisome] => 20-CoA-20-oxo-LTB4 [peroxisome] + AMP [peroxisome] + PPi [peroxisome]
   Genes: ACSL5

441. (No2) (HMR_1246No2)
   1.1431e-06 prot_P16152 [extracellular] + pmet_HMR_1246 [peroxisome] => 20-COOH-LTB4 [peroxisome] + H+ [peroxisome] + NADPH [peroxisome]
   Genes: CBR1

442. (No3) (HMR_1246No3)
   1.1431e-06 prot_O75828 [extracellular] + pmet_HMR_1246 [peroxisome] => 20-COOH-LTB4 [peroxisome] + H+ [peroxisome] + NADPH [peroxisome]
   Genes: CBR3

443. (arm) (arm_HMR_4796)
   H2O + leukotriene C4 => pmet_HMR_4796  (cytosol)
   Genes: GGT1 or GGT7

444. (No1) (HMR_4796No1)
   2.4155e-07 prot_P19440 [extracellular] + pmet_HMR_4796 [cytosol] => glutamate [cytosol] + LTD4 [cytosol]
   Genes: GGT1

445. (No2) (HMR_4796No2)
   2.4155e-07 prot_Q9UJ14 [extracellular] + pmet_HMR_4796 [cytosol] => glutamate [cytosol] + LTD4 [cytosol]
   Genes: GGT7

446. HMR_1186
   5-oxo-(6E)-12-epi-LTB4 => 5-oxo-12-HETE  (cytosol)

447. (reversible) (HMR_1186_REV)
   5-oxo-12-HETE => 5-oxo-(6E)-12-epi-LTB4  (cytosol)

448. (arm) (arm_HMR_1190)
   5-oxo-(6E)-12-epi-LTB4 + H+ + NADPH => pmet_HMR_1190  (cytosol)
   Genes: DHRS4 or CBR1 or CBR3

449. (No1) (HMR_1190No1)
   1.5518e-06 prot_Q9BTZ2 [extracellular] + pmet_HMR_1190 [cytosol] => 6-trans-12-epi-LTB4 [cytosol] + NADP+ [cytosol]
   Genes: DHRS4

450. (reversible) (arm) (arm_HMR_1190_REV)
   6-trans-12-epi-LTB4 + NADP+ => pmet_HMR_1190_REV  (cytosol)
   Genes: DHRS4 or CBR1 or CBR3

451. (reversible) (No1) (HMR_1190_REVNo1)
   1.1431e-06 prot_Q9BTZ2 [extracellular] + pmet_HMR_1190_REV [cytosol] => 5-oxo-(6E)-12-epi-LTB4 [cytosol] + H+ [cytosol] + NADPH [cytosol]
   Genes: DHRS4

452. (arm) (arm_HMR_1193)
   5-oxo-(6E)-12-epi-LTB4 + H+ + NADPH => pmet_HMR_1193  (cytosol)
   Genes: CYP1B1 or CYP1A1 or CYP2U1 or CYP2S1

453. (No1) (HMR_1193No1)
   2.1786e-05 prot_Q16678 [extracellular] + pmet_HMR_1193 [cytosol] => 6,7-dihydro-5-oxo-12-epi-LTB4 [cytosol] + NADP+ [cytosol]
   Genes: CYP1B1

454. (reversible) (arm) (arm_HMR_1193_REV)
   6,7-dihydro-5-oxo-12-epi-LTB4 + NADP+ => pmet_HMR_1193_REV  (cytosol)
   Genes: CYP1B1 or CYP1A1 or CYP2U1 or CYP2S1

455. (reversible) (No1) (HMR_1193_REVNo1)
   2.2694e-06 prot_Q16678 [extracellular] + pmet_HMR_1193_REV [cytosol] => 5-oxo-(6E)-12-epi-LTB4 [cytosol] + H+ [cytosol] + NADPH [cytosol]
   Genes: CYP1B1

456. (reversible) (No2) (HMR_1193_REVNo2)
   2.2694e-06 prot_P04798 [extracellular] + pmet_HMR_1193_REV [cytosol] => 5-oxo-(6E)-12-epi-LTB4 [cytosol] + H+ [cytosol] + NADPH [cytosol]
   Genes: CYP1A1

457. (reversible) (No3) (HMR_1193_REVNo3)
   2.2694e-06 prot_Q7Z449 [extracellular] + pmet_HMR_1193_REV [cytosol] => 5-oxo-(6E)-12-epi-LTB4 [cytosol] + H+ [cytosol] + NADPH [cytosol]
   Genes: CYP2U1

458. (reversible) (No4) (HMR_1193_REVNo4)
   2.2694e-06 prot_Q96SQ9 [extracellular] + pmet_HMR_1193_REV [cytosol] => 5-oxo-(6E)-12-epi-LTB4 [cytosol] + H+ [cytosol] + NADPH [cytosol]
   Genes: CYP2S1

459. (reversible) (arm) (arm_HMR_1200_REV)
   6,7-dihydro-5-oxo-12-epi-LTB4 + ATP + CoA => pmet_HMR_1200_REV  (cytosol)
   Genes: ACSL4 or ACSL3 or SLC27A2 or ACSL1 or ACSL5

460. (reversible) (No1) (HMR_1200_REVNo1)
   0.0095785 prot_O60488 [extracellular] + pmet_HMR_1200_REV [cytosol] => 5-oxo-12(S)-hydroxy-eicosa-(8E,10E,14Z)-trienoyl-CoA [cytosol] + AMP [cytosol] + PPi [cytosol]
   Genes: ACSL4

461. (arm) (arm_HMR_1200)
   5-oxo-12(S)-hydroxy-eicosa-(8E,10E,14Z)-trienoyl-CoA + AMP + PPi => pmet_HMR_1200  (cytosol)
   Genes: ACSL4 or ACSL3 or SLC27A2 or ACSL1 or ACSL5

462. (No1) (HMR_1200No1)
   0.00023148 prot_O60488 [extracellular] + pmet_HMR_1200 [cytosol] => 6,7-dihydro-5-oxo-12-epi-LTB4 [cytosol] + ATP [cytosol] + CoA [cytosol]
   Genes: ACSL4

463. (No2) (HMR_1200No2)
   0.00023148 prot_O95573 [extracellular] + pmet_HMR_1200 [cytosol] => 6,7-dihydro-5-oxo-12-epi-LTB4 [cytosol] + ATP [cytosol] + CoA [cytosol]
   Genes: ACSL3

464. (No3) (HMR_1200No3)
   0.00023148 prot_O14975 [extracellular] + pmet_HMR_1200 [cytosol] => 6,7-dihydro-5-oxo-12-epi-LTB4 [cytosol] + ATP [cytosol] + CoA [cytosol]
   Genes: SLC27A2

465. (No4) (HMR_1200No4)
   0.00023148 prot_P33121 [extracellular] + pmet_HMR_1200 [cytosol] => 6,7-dihydro-5-oxo-12-epi-LTB4 [cytosol] + ATP [cytosol] + CoA [cytosol]
   Genes: ACSL1

466. (No5) (HMR_1200No5)
   0.00023148 prot_Q9ULC5 [extracellular] + pmet_HMR_1200 [cytosol] => 6,7-dihydro-5-oxo-12-epi-LTB4 [cytosol] + ATP [cytosol] + CoA [cytosol]
   Genes: ACSL5

467. (reversible) (No2) (HMR_1200_REVNo2)
   0.0095785 prot_O95573 [extracellular] + pmet_HMR_1200_REV [cytosol] => 5-oxo-12(S)-hydroxy-eicosa-(8E,10E,14Z)-trienoyl-CoA [cytosol] + AMP [cytosol] + PPi [cytosol]
   Genes: ACSL3

468. (reversible) (No3) (HMR_1200_REVNo3)
   0.0095785 prot_O14975 [extracellular] + pmet_HMR_1200_REV [cytosol] => 5-oxo-12(S)-hydroxy-eicosa-(8E,10E,14Z)-trienoyl-CoA [cytosol] + AMP [cytosol] + PPi [cytosol]
   Genes: SLC27A2

469. (reversible) (No4) (HMR_1200_REVNo4)
   0.0095785 prot_P33121 [extracellular] + pmet_HMR_1200_REV [cytosol] => 5-oxo-12(S)-hydroxy-eicosa-(8E,10E,14Z)-trienoyl-CoA [cytosol] + AMP [cytosol] + PPi [cytosol]
   Genes: ACSL1

470. (reversible) (No5) (HMR_1200_REVNo5)
   0.0095785 prot_Q9ULC5 [extracellular] + pmet_HMR_1200_REV [cytosol] => 5-oxo-12(S)-hydroxy-eicosa-(8E,10E,14Z)-trienoyl-CoA [cytosol] + AMP [cytosol] + PPi [cytosol]
   Genes: ACSL5

471. (No2) (HMR_1193No2)
   2.1786e-05 prot_P04798 [extracellular] + pmet_HMR_1193 [cytosol] => 6,7-dihydro-5-oxo-12-epi-LTB4 [cytosol] + NADP+ [cytosol]
   Genes: CYP1A1

472. (No3) (HMR_1193No3)
   2.1786e-05 prot_Q7Z449 [extracellular] + pmet_HMR_1193 [cytosol] => 6,7-dihydro-5-oxo-12-epi-LTB4 [cytosol] + NADP+ [cytosol]
   Genes: CYP2U1

473. (No4) (HMR_1193No4)
   2.1786e-05 prot_Q96SQ9 [extracellular] + pmet_HMR_1193 [cytosol] => 6,7-dihydro-5-oxo-12-epi-LTB4 [cytosol] + NADP+ [cytosol]
   Genes: CYP2S1

474. (reversible) (No2) (HMR_1190_REVNo2)
   1.1431e-06 prot_P16152 [extracellular] + pmet_HMR_1190_REV [cytosol] => 5-oxo-(6E)-12-epi-LTB4 [cytosol] + H+ [cytosol] + NADPH [cytosol]
   Genes: CBR1

475. (reversible) (No3) (HMR_1190_REVNo3)
   1.1431e-06 prot_O75828 [extracellular] + pmet_HMR_1190_REV [cytosol] => 5-oxo-(6E)-12-epi-LTB4 [cytosol] + H+ [cytosol] + NADPH [cytosol]
   Genes: CBR3

476. (No2) (HMR_1190No2)
   1.5518e-06 prot_P16152 [extracellular] + pmet_HMR_1190 [cytosol] => 6-trans-12-epi-LTB4 [cytosol] + NADP+ [cytosol]
   Genes: CBR1

477. (No3) (HMR_1190No3)
   1.5518e-06 prot_O75828 [extracellular] + pmet_HMR_1190 [cytosol] => 6-trans-12-epi-LTB4 [cytosol] + NADP+ [cytosol]
   Genes: CBR3

478. (arm) (arm_HMR_1088)
   CoA + H+ + N-acetyl-LTE4 => pmet_HMR_1088  (cytosol)
   Genes: ZDHHC6 or HHAT or NAT14 or SH3GLB1 or ZDHHC8 or NAA10 or PORCN or PLA2G15 or ZDHHC2 or YKT6 or NAT9 or NAA40 or LPCAT3 or NAA50 or NAA60 or LPGAT1 or MBOAT7 or NAT10 or ZDHHC4 or ESCO1 or MBOAT2 or LIPT1 or LPCAT1 or ZDHHC7 or ZDHHC5 or ZDHHC1 or ZDHHC12 or ZDHHC3 or ZDHHC16 or ESCO2 or LCLAT1 or NAA20 or ZDHHC24 or ZDHHC14 or ZDHHC21 or LPCAT4 or ZDHHC13 or ZDHHC20 or ZDHHC23 or ZDHHC17 or ZDHHC9 or ZDHHC11 or ZDHHC18 or NAA80

479. (No1) (HMR_1088No1)
   pmet_HMR_1088 [cytosol] + 9.4162e-06 prot_Q9H6R6 [extracellular] => acetyl-CoA [cytosol] + leukotriene E4 [cytosol]
   Genes: ZDHHC6

480. (reversible) (arm) (arm_HMR_1088_REV)
   acetyl-CoA + leukotriene E4 => pmet_HMR_1088_REV  (cytosol)
   Genes: ZDHHC6 or HHAT or NAT14 or SH3GLB1 or ZDHHC8 or NAA10 or PORCN or PLA2G15 or ZDHHC2 or YKT6 or NAT9 or NAA40 or LPCAT3 or NAA50 or NAA60 or LPGAT1 or MBOAT7 or NAT10 or ZDHHC4 or ESCO1 or MBOAT2 or LIPT1 or LPCAT1 or ZDHHC7 or ZDHHC5 or ZDHHC1 or ZDHHC12 or ZDHHC3 or ZDHHC16 or ESCO2 or LCLAT1 or NAA20 or ZDHHC24 or ZDHHC14 or ZDHHC21 or LPCAT4 or ZDHHC13 or ZDHHC20 or ZDHHC23 or ZDHHC17 or ZDHHC9 or ZDHHC11 or ZDHHC18 or NAA80

481. (reversible) (No1) (HMR_1088_REVNo1)
   7.215e-06 prot_Q9H6R6 [extracellular] + pmet_HMR_1088_REV [cytosol] => CoA [cytosol] + H+ [cytosol] + N-acetyl-LTE4 [cytosol]
   Genes: ZDHHC6

482. (reversible) (No2) (HMR_1088_REVNo2)
   7.215e-06 prot_Q5VTY9 [extracellular] + pmet_HMR_1088_REV [cytosol] => CoA [cytosol] + H+ [cytosol] + N-acetyl-LTE4 [cytosol]
   Genes: HHAT

483. (reversible) (No3) (HMR_1088_REVNo3)
   7.215e-06 prot_Q8WUY8 [extracellular] + pmet_HMR_1088_REV [cytosol] => CoA [cytosol] + H+ [cytosol] + N-acetyl-LTE4 [cytosol]
   Genes: NAT14

484. (reversible) (No4) (HMR_1088_REVNo4)
   7.215e-06 prot_Q9Y371 [extracellular] + pmet_HMR_1088_REV [cytosol] => CoA [cytosol] + H+ [cytosol] + N-acetyl-LTE4 [cytosol]
   Genes: SH3GLB1

485. (reversible) (No5) (HMR_1088_REVNo5)
   7.215e-06 prot_Q9ULC8 [extracellular] + pmet_HMR_1088_REV [cytosol] => CoA [cytosol] + H+ [cytosol] + N-acetyl-LTE4 [cytosol]
   Genes: ZDHHC8

486. (reversible) (No6) (HMR_1088_REVNo6)
   9.2593e-05 prot_P41227 [extracellular] + pmet_HMR_1088_REV [cytosol] => CoA [cytosol] + H+ [cytosol] + N-acetyl-LTE4 [cytosol]
   Genes: NAA10

487. (reversible) (No7) (HMR_1088_REVNo7)
   7.215e-06 prot_Q9H237 [extracellular] + pmet_HMR_1088_REV [cytosol] => CoA [cytosol] + H+ [cytosol] + N-acetyl-LTE4 [cytosol]
   Genes: PORCN

488. (reversible) (No8) (HMR_1088_REVNo8)
   7.215e-06 prot_Q8NCC3 [extracellular] + pmet_HMR_1088_REV [cytosol] => CoA [cytosol] + H+ [cytosol] + N-acetyl-LTE4 [cytosol]
   Genes: PLA2G15

489. (reversible) (No9) (HMR_1088_REVNo9)
   7.215e-06 prot_Q9UIJ5 [extracellular] + pmet_HMR_1088_REV [cytosol] => CoA [cytosol] + H+ [cytosol] + N-acetyl-LTE4 [cytosol]
   Genes: ZDHHC2

490. (reversible) (No10) (HMR_1088_REVNo10)
   7.215e-06 prot_O15498 [extracellular] + pmet_HMR_1088_REV [cytosol] => CoA [cytosol] + H+ [cytosol] + N-acetyl-LTE4 [cytosol]
   Genes: YKT6

491. (reversible) (No11) (HMR_1088_REVNo11)
   7.215e-06 prot_Q9BTE0 [extracellular] + pmet_HMR_1088_REV [cytosol] => CoA [cytosol] + H+ [cytosol] + N-acetyl-LTE4 [cytosol]
   Genes: NAT9

492. (reversible) (No12) (HMR_1088_REVNo12)
   7.215e-06 prot_Q86UY6 [extracellular] + pmet_HMR_1088_REV [cytosol] => CoA [cytosol] + H+ [cytosol] + N-acetyl-LTE4 [cytosol]
   Genes: NAA40

493. (reversible) (No13) (HMR_1088_REVNo13)
   0.00038389 prot_Q6P1A2 [extracellular] + pmet_HMR_1088_REV [cytosol] => CoA [cytosol] + H+ [cytosol] + N-acetyl-LTE4 [cytosol]
   Genes: LPCAT3

494. (reversible) (No14) (HMR_1088_REVNo14)
   0.0015432 prot_Q9GZZ1 [extracellular] + pmet_HMR_1088_REV [cytosol] => CoA [cytosol] + H+ [cytosol] + N-acetyl-LTE4 [cytosol]
   Genes: NAA50

495. (reversible) (No15) (HMR_1088_REVNo15)
   7.215e-06 prot_Q9H7X0 [extracellular] + pmet_HMR_1088_REV [cytosol] => CoA [cytosol] + H+ [cytosol] + N-acetyl-LTE4 [cytosol]
   Genes: NAA60

496. (reversible) (No16) (HMR_1088_REVNo16)
   7.215e-06 prot_Q92604 [extracellular] + pmet_HMR_1088_REV [cytosol] => CoA [cytosol] + H+ [cytosol] + N-acetyl-LTE4 [cytosol]
   Genes: LPGAT1

497. (reversible) (No17) (HMR_1088_REVNo17)
   7.215e-06 prot_Q96N66 [extracellular] + pmet_HMR_1088_REV [cytosol] => CoA [cytosol] + H+ [cytosol] + N-acetyl-LTE4 [cytosol]
   Genes: MBOAT7

498. (reversible) (No18) (HMR_1088_REVNo18)
   7.215e-06 prot_Q9H0A0 [extracellular] + pmet_HMR_1088_REV [cytosol] => CoA [cytosol] + H+ [cytosol] + N-acetyl-LTE4 [cytosol]
   Genes: NAT10

499. (reversible) (No19) (HMR_1088_REVNo19)
   7.215e-06 prot_Q9NPG8 [extracellular] + pmet_HMR_1088_REV [cytosol] => CoA [cytosol] + H+ [cytosol] + N-acetyl-LTE4 [cytosol]
   Genes: ZDHHC4

500. (reversible) (No20) (HMR_1088_REVNo20)
   7.215e-06 prot_Q5FWF5 [extracellular] + pmet_HMR_1088_REV [cytosol] => CoA [cytosol] + H+ [cytosol] + N-acetyl-LTE4 [cytosol]
   Genes: ESCO1

501. (reversible) (No21) (HMR_1088_REVNo21)
   7.215e-06 prot_Q6ZWT7 [extracellular] + pmet_HMR_1088_REV [cytosol] => CoA [cytosol] + H+ [cytosol] + N-acetyl-LTE4 [cytosol]
   Genes: MBOAT2

502. (reversible) (No22) (HMR_1088_REVNo22)
   7.215e-06 prot_Q9Y234 [extracellular] + pmet_HMR_1088_REV [cytosol] => CoA [cytosol] + H+ [cytosol] + N-acetyl-LTE4 [cytosol]
   Genes: LIPT1

503. (reversible) (No23) (HMR_1088_REVNo23)
   0.00038389 prot_Q8NF37 [extracellular] + pmet_HMR_1088_REV [cytosol] => CoA [cytosol] + H+ [cytosol] + N-acetyl-LTE4 [cytosol]
   Genes: LPCAT1

504. (reversible) (No24) (HMR_1088_REVNo24)
   7.215e-06 prot_Q9NXF8 [extracellular] + pmet_HMR_1088_REV [cytosol] => CoA [cytosol] + H+ [cytosol] + N-acetyl-LTE4 [cytosol]
   Genes: ZDHHC7

505. (reversible) (No25) (HMR_1088_REVNo25)
   7.215e-06 prot_Q9C0B5 [extracellular] + pmet_HMR_1088_REV [cytosol] => CoA [cytosol] + H+ [cytosol] + N-acetyl-LTE4 [cytosol]
   Genes: ZDHHC5

506. (reversible) (No26) (HMR_1088_REVNo26)
   7.215e-06 prot_Q8WTX9 [extracellular] + pmet_HMR_1088_REV [cytosol] => CoA [cytosol] + H+ [cytosol] + N-acetyl-LTE4 [cytosol]
   Genes: ZDHHC1

507. (reversible) (No27) (HMR_1088_REVNo27)
   7.215e-06 prot_Q96GR4 [extracellular] + pmet_HMR_1088_REV [cytosol] => CoA [cytosol] + H+ [cytosol] + N-acetyl-LTE4 [cytosol]
   Genes: ZDHHC12

508. (reversible) (No28) (HMR_1088_REVNo28)
   7.215e-06 prot_Q9NYG2 [extracellular] + pmet_HMR_1088_REV [cytosol] => CoA [cytosol] + H+ [cytosol] + N-acetyl-LTE4 [cytosol]
   Genes: ZDHHC3

509. (reversible) (No29) (HMR_1088_REVNo29)
   7.215e-06 prot_Q969W1 [extracellular] + pmet_HMR_1088_REV [cytosol] => CoA [cytosol] + H+ [cytosol] + N-acetyl-LTE4 [cytosol]
   Genes: ZDHHC16

510. (reversible) (No30) (HMR_1088_REVNo30)
   7.215e-06 prot_Q56NI9 [extracellular] + pmet_HMR_1088_REV [cytosol] => CoA [cytosol] + H+ [cytosol] + N-acetyl-LTE4 [cytosol]
   Genes: ESCO2

511. (reversible) (No31) (HMR_1088_REVNo31)
   7.215e-06 prot_Q6UWP7 [extracellular] + pmet_HMR_1088_REV [cytosol] => CoA [cytosol] + H+ [cytosol] + N-acetyl-LTE4 [cytosol]
   Genes: LCLAT1

512. (reversible) (No32) (HMR_1088_REVNo32)
   0.0015432 prot_P61599 [extracellular] + pmet_HMR_1088_REV [cytosol] => CoA [cytosol] + H+ [cytosol] + N-acetyl-LTE4 [cytosol]
   Genes: NAA20

513. (reversible) (No33) (HMR_1088_REVNo33)
   7.215e-06 prot_Q6UX98 [extracellular] + pmet_HMR_1088_REV [cytosol] => CoA [cytosol] + H+ [cytosol] + N-acetyl-LTE4 [cytosol]
   Genes: ZDHHC24

514. (reversible) (No34) (HMR_1088_REVNo34)
   7.215e-06 prot_Q8IZN3 [extracellular] + pmet_HMR_1088_REV [cytosol] => CoA [cytosol] + H+ [cytosol] + N-acetyl-LTE4 [cytosol]
   Genes: ZDHHC14

515. (reversible) (No35) (HMR_1088_REVNo35)
   7.215e-06 prot_Q8IVQ6 [extracellular] + pmet_HMR_1088_REV [cytosol] => CoA [cytosol] + H+ [cytosol] + N-acetyl-LTE4 [cytosol]
   Genes: ZDHHC21

516. (reversible) (No36) (HMR_1088_REVNo36)
   0.00038389 prot_Q643R3 [extracellular] + pmet_HMR_1088_REV [cytosol] => CoA [cytosol] + H+ [cytosol] + N-acetyl-LTE4 [cytosol]
   Genes: LPCAT4

517. (reversible) (No37) (HMR_1088_REVNo37)
   7.215e-06 prot_Q8IUH4 [extracellular] + pmet_HMR_1088_REV [cytosol] => CoA [cytosol] + H+ [cytosol] + N-acetyl-LTE4 [cytosol]
   Genes: ZDHHC13

518. (reversible) (No38) (HMR_1088_REVNo38)
   7.215e-06 prot_Q5W0Z9 [extracellular] + pmet_HMR_1088_REV [cytosol] => CoA [cytosol] + H+ [cytosol] + N-acetyl-LTE4 [cytosol]
   Genes: ZDHHC20

519. (reversible) (No39) (HMR_1088_REVNo39)
   7.215e-06 prot_Q8IYP9 [extracellular] + pmet_HMR_1088_REV [cytosol] => CoA [cytosol] + H+ [cytosol] + N-acetyl-LTE4 [cytosol]
   Genes: ZDHHC23

520. (reversible) (No40) (HMR_1088_REVNo40)
   7.215e-06 prot_Q8IUH5 [extracellular] + pmet_HMR_1088_REV [cytosol] => CoA [cytosol] + H+ [cytosol] + N-acetyl-LTE4 [cytosol]
   Genes: ZDHHC17

521. (reversible) (No41) (HMR_1088_REVNo41)
   7.215e-06 prot_Q9Y397 [extracellular] + pmet_HMR_1088_REV [cytosol] => CoA [cytosol] + H+ [cytosol] + N-acetyl-LTE4 [cytosol]
   Genes: ZDHHC9

522. (reversible) (No42) (HMR_1088_REVNo42)
   7.215e-06 prot_Q9H8X9 [extracellular] + pmet_HMR_1088_REV [cytosol] => CoA [cytosol] + H+ [cytosol] + N-acetyl-LTE4 [cytosol]
   Genes: ZDHHC11

523. (reversible) (No43) (HMR_1088_REVNo43)
   7.215e-06 prot_Q9NUE0 [extracellular] + pmet_HMR_1088_REV [cytosol] => CoA [cytosol] + H+ [cytosol] + N-acetyl-LTE4 [cytosol]
   Genes: ZDHHC18

524. (reversible) (No44) (HMR_1088_REVNo44)
   7.215e-06 prot_Q93015 [extracellular] + pmet_HMR_1088_REV [cytosol] => CoA [cytosol] + H+ [cytosol] + N-acetyl-LTE4 [cytosol]
   Genes: NAA80

525. (No2) (HMR_1088No2)
   pmet_HMR_1088 [cytosol] + 9.4162e-06 prot_Q5VTY9 [extracellular] => acetyl-CoA [cytosol] + leukotriene E4 [cytosol]
   Genes: HHAT

526. (No3) (HMR_1088No3)
   pmet_HMR_1088 [cytosol] + 9.4162e-06 prot_Q8WUY8 [extracellular] => acetyl-CoA [cytosol] + leukotriene E4 [cytosol]
   Genes: NAT14

527. (No4) (HMR_1088No4)
   pmet_HMR_1088 [cytosol] + 6.4901e-05 prot_Q9Y371 [extracellular] => acetyl-CoA [cytosol] + leukotriene E4 [cytosol]
   Genes: SH3GLB1

528. (No5) (HMR_1088No5)
   pmet_HMR_1088 [cytosol] + 9.4162e-06 prot_Q9ULC8 [extracellular] => acetyl-CoA [cytosol] + leukotriene E4 [cytosol]
   Genes: ZDHHC8

529. (No6) (HMR_1088No6)
   pmet_HMR_1088 [cytosol] + 9.2593e-05 prot_P41227 [extracellular] => acetyl-CoA [cytosol] + leukotriene E4 [cytosol]
   Genes: NAA10

530. (No7) (HMR_1088No7)
   pmet_HMR_1088 [cytosol] + 9.4162e-06 prot_Q9H237 [extracellular] => acetyl-CoA [cytosol] + leukotriene E4 [cytosol]
   Genes: PORCN

531. (No8) (HMR_1088No8)
   pmet_HMR_1088 [cytosol] + 9.4162e-06 prot_Q8NCC3 [extracellular] => acetyl-CoA [cytosol] + leukotriene E4 [cytosol]
   Genes: PLA2G15

532. (No9) (HMR_1088No9)
   pmet_HMR_1088 [cytosol] + 9.4162e-06 prot_Q9UIJ5 [extracellular] => acetyl-CoA [cytosol] + leukotriene E4 [cytosol]
   Genes: ZDHHC2

533. (No10) (HMR_1088No10)
   pmet_HMR_1088 [cytosol] + 9.4162e-06 prot_O15498 [extracellular] => acetyl-CoA [cytosol] + leukotriene E4 [cytosol]
   Genes: YKT6

534. (No11) (HMR_1088No11)
   pmet_HMR_1088 [cytosol] + 9.4162e-06 prot_Q9BTE0 [extracellular] => acetyl-CoA [cytosol] + leukotriene E4 [cytosol]
   Genes: NAT9

535. (No12) (HMR_1088No12)
   pmet_HMR_1088 [cytosol] + 9.4162e-06 prot_Q86UY6 [extracellular] => acetyl-CoA [cytosol] + leukotriene E4 [cytosol]
   Genes: NAA40

536. (No13) (HMR_1088No13)
   pmet_HMR_1088 [cytosol] + 0.00038389 prot_Q6P1A2 [extracellular] => acetyl-CoA [cytosol] + leukotriene E4 [cytosol]
   Genes: LPCAT3

537. (No14) (HMR_1088No14)
   pmet_HMR_1088 [cytosol] + 0.0015432 prot_Q9GZZ1 [extracellular] => acetyl-CoA [cytosol] + leukotriene E4 [cytosol]
   Genes: NAA50